One subsystem of Clostridium beijerincki beijerinckii NCIMB 8052 (ModelSEED/ProjectNotebooks), a genome-scale metabolic model of an organism or community that the file does not name: 4 reactions and 7 genes.
The model file names no subsystems; reactions are grouped by the subsystem or pathway that their identifiers have in BiGG, VMH, KEGG or MetaCyc, so a group may be only a fragment of its pathway.

1. Glycerol:NAD+ oxidoreductase, EC 1.1.1.6
   Glycerol + NAD ⇌ H+ + Glycerone + NADH  (cytosol)
   Genes: peg_4012 or peg_2171 or peg_2714

2. Glycerol:NAD+ oxidoreductase, EC 1.1.1.-, 1.1.1.1, 1.1.1.21
   Glycerol + NAD ⇌ H+ + D-Glyceraldehyde + NADH  (cytosol)
   Genes: peg_303

3. D-Glyceraldehyde:NAD+ oxidoreductase, EC 1.2.1.3
   D-Glyceraldehyde + H2O + NAD ⇌ 2 H+ + NADH + Glycerate  (cytosol)
   Genes: peg_721 or peg_1933

4. ATP:glycerol 3-phosphotransferase, EC 2.7.1.30
   ATP + Glycerol ⇌ ADP + Glycerol-3-phosphate  (cytosol)
   Genes: peg_4428

Genes: peg_4012, peg_2171, peg_2714, peg_303, peg_721, peg_1933, peg_4428

Subsystem: Glycerolipid metabolism